One subsystem of AC (cumbof/muODE), a genome-scale metabolic model of an organism or community that the file does not name: 3 reactions and 1 gene.

- H2O + NAD + Vanillin → 2 H+ + NADH + Vanillate in the cytosol. vanillin:NAD oxidoreductase (EC 1.2.1.67), encoded by CP102254_1_1809.
- NAD + D-glucose-6-phosphate → H+ + NADH + 6-phospho-D-glucono-1-5-lactone in the cytosol. G6PDH1 (EC 1.2.1.64), encoded by CP102254_1_1809.
- H2O + NAD + Protocatechualdehyde ⇌ H+ + NADH + Protocatechuate in the cytosol. Vanillin: NAD oxidoreductase (34dhbald) (EC 1.2.1.67), encoded by CP102254_1_1809.

Subsystem: vanillin and vanillate degradation I